Carbon fixation in photosynthetic organisms - Methylobacterium sp. NMS14P
KEGG pathway mens00710
Organism: Methylobacterium sp. NMS14P (Prokaryotes > Bacteria > Alphaproteobacteria > Methylobacterium)
Genes are placed on KEGG's reference pathway by orthology. The organism may not use every step.
Only part of this genome's gene assignments is listed here.
Class: Metabolism > Energy metabolism

CAM (Crassulacean acid metabolism), dark (module M00168, complete in this genome)
1. Phosphoenolpyruvate + CO2 => Oxaloacetate. Orthophosphate + Oxaloacetate <=> H2O + Phosphoenolpyruvate + CO2 (R00345, EC 4.1.1.31). Catalysed by phosphoenolpyruvate carboxylase: LOK46_19390, LOK46_27365.
2. Oxaloacetate => (S)-Malate. (S)-Malate + NAD+ <=> Oxaloacetate + NADH + H+ (R00342, EC 1.1.1.37). Catalysed by malate dehydrogenase: mdh (LOK46_04860).

Reductive pentose phosphate cycle (Calvin cycle) (module M00165, partly present)
1. CO2 + D-Ribulose 1,5-bisphosphate => 3-Phospho-D-glycerate. Reaction R00024.
2. 3-Phospho-D-glycerate => 3-Phospho-D-glyceroyl phosphate. Reaction R01512.
3. 3-Phospho-D-glyceroyl phosphate => D-Glyceraldehyde 3-phosphate. D-Glyceraldehyde 3-phosphate + Orthophosphate + NAD+ <=> 3-Phospho-D-glyceroyl phosphate + NADH + H+ (R01061, EC 1.2.1.12). Catalysed by glyceraldehyde 3-phosphate dehydrogenase (phosphorylating): gap (LOK46_00805).
4. D-Glyceraldehyde 3-phosphate <=> Glycerone phosphate (R01015, EC 5.3.1.1). Catalysed by triosephosphate isomerase (TIM): tpiA (LOK46_16745).
5. D-Glyceraldehyde 3-phosphate + Glycerone phosphate => D-Fructose 1,6-bisphosphate. D-Fructose 1,6-bisphosphate <=> Glycerone phosphate + D-Glyceraldehyde 3-phosphate (R01068, EC 4.1.2.13). Catalysed by fructose-bisphosphate aldolase, class II: fba (LOK46_00785); fructose-bisphosphate aldolase, class I: LOK46_05805.
6. D-Fructose 1,6-bisphosphate => D-Fructose 6-phosphate. D-Fructose 1,6-bisphosphate + H2O <=> D-Fructose 6-phosphate + Orthophosphate (R00762, EC 3.1.3.11). Catalysed by fructose-1,6-bisphosphatase II / sedoheptulose-1,7-bisphosphatase: glpX (LOK46_15750).
7. D-Fructose 6-phosphate + D-Glyceraldehyde 3-phosphate => D-Erythrose 4-phosphate + D-Xylulose 5-phosphate. Reaction R01067.
8. D-Erythrose 4-phosphate + Glycerone phosphate => Sedoheptulose 1,7-bisphosphate. Sedoheptulose 1,7-bisphosphate <=> Glycerone phosphate + D-Erythrose 4-phosphate (R01829, EC 4.1.2.13). Catalysed by fructose-bisphosphate aldolase, class II: fba; fructose-bisphosphate aldolase, class I: LOK46_05805.
9. From the product of step 7: D-Erythrose 4-phosphate + D-Fructose 6-phosphate => Sedoheptulose 7-phosphate + D-Glyceraldehyde 3-phosphate. Reaction R08575.
10. From the product of step 8: Sedoheptulose 1,7-bisphosphate => Sedoheptulose 7-phosphate. Sedoheptulose 1,7-bisphosphate + H2O <=> Sedoheptulose 7-phosphate + Orthophosphate (R01845, EC 3.1.3.11, 3.1.3.37). Catalysed by fructose-1,6-bisphosphatase II / sedoheptulose-1,7-bisphosphatase: glpX.
11. Sedoheptulose 7-phosphate + D-Glyceraldehyde 3-phosphate => D-Ribose 5-phosphate + D-Xylulose 5-phosphate. Reaction R01641.
12. D-Ribose 5-phosphate <=> D-Ribulose 5-phosphate (R01056, EC 5.3.1.6). Catalysed by ribose 5-phosphate isomerase A: rpiA (LOK46_14660).
13. From the product of step 11: D-Xylulose 5-phosphate => D-Ribulose 5-phosphate. D-Ribulose 5-phosphate <=> D-Xylulose 5-phosphate (R01529, EC 5.1.3.1). Catalysed by ribulose-phosphate 3-epimerase: rpe (LOK46_18855).
14. D-Ribulose 5-phosphate => D-Ribulose 1,5-bisphosphate. Reaction R01523.

Further reactions
* Pyruvate => Phosphoenolpyruvate. ATP + Pyruvate + Orthophosphate <=> AMP + Phosphoenolpyruvate + Diphosphate (R00206, EC 2.7.9.1). Catalysed by pyruvate, orthophosphate dikinase: ppdK (LOK46_15200).
* Oxaloacetate => Phosphoenolpyruvate. ATP + Oxaloacetate <=> ADP + Phosphoenolpyruvate + CO2 (R00341, EC 4.1.1.49). Catalysed by phosphoenolpyruvate carboxykinase (ATP): LOK46_16950.

Modules complete in this genome
* CAM (Crassulacean acid metabolism), dark (M00168)
* CAM (Crassulacean acid metabolism), light (M00169)
